I46 (AGStecher/OMM12-Resource): glycolysis III (from glucose)
Organism: [Clostridium] innocuum
39 reactions and 11 genes.

1. 2-phospho-D-glycerate hydro-lyase (phosphoenolpyruvate-forming), EC 4.2.1.11
   2-Phospho-D-glycerate <=> H2O + Phosphoenolpyruvate  (cytosol)
   Genes: QQR24979_1

2. ATP:pyruvate 2-O-phosphotransferase, EC 2.7.1.40
   H+ + ADP + Phosphoenolpyruvate => Pyruvate + ATP  (cytosol)
   Genes: QQR26883_1

3. GTP:pyruvate 2-O-phosphotransferase, EC 2.7.1.40
   H+ + Phosphoenolpyruvate + GDP => Pyruvate + GTP  (cytosol)
   Genes: QQR26883_1

4. CTP:pyruvate 2-O-phosphotransferase, EC 2.7.1.40
   H+ + Phosphoenolpyruvate + CDP => Pyruvate + CTP  (cytosol)
   Genes: QQR26883_1

5. CTP:D-fructose-6-phosphate 1-phosphotransferase, EC 2.7.1.11
   CTP + D-fructose-6-phosphate => H+ + CDP + D-fructose-1,6-bisphosphate  (cytosol)
   Genes: QQR26884_1

6. D-fructose-1,6-bisphosphate D-glyceraldehyde-3-phosphate-lyase (glycerone-phosphate-forming), EC 4.1.2.13, 4.1.2.7
   D-fructose-1,6-bisphosphate <=> Glycerone-phosphate + Glyceraldehyde3-phosphate  (cytosol)
   Genes: QQR26000_1 or QQR28087_1

7. D-glyceraldehyde-3-phosphate aldose-ketose-isomerase, EC 5.3.1.1
   Glyceraldehyde3-phosphate <=> Glycerone-phosphate  (cytosol)
   Genes: QQR27781_1

8. Sedoheptulose 1,7-bisphosphate D-glyceraldehyde-3-phosphate-lyase, EC 4.1.2.13, 4.1.2.7
   Sedoheptulose 1,7-bisphosphate <=> Glycerone-phosphate + D-Erythrose4-phosphate  (cytosol)
   Genes: QQR26000_1 or QQR28087_1

9. D-Fructose 1-phosphate D-glyceraldehyde-3-phosphate-lyase, EC 4.1.2.13, 4.1.2.7
   D-fructose-1-phosphate <=> Glycerone-phosphate + D-Glyceraldehyde  (cytosol)
   Genes: QQR26000_1 or QQR28087_1

10. beta-D-fructose-1,6-bisphosphate D-glyceraldehyde-3-phosphate-lyase (glycerone-phosphate-forming), EC 4.1.2.13, 4.1.2.7
   1,6-di-O-phosphonato-beta-D-fructofuranose <=> Glycerone-phosphate + Glyceraldehyde3-phosphate  (cytosol)
   Genes: QQR26000_1 or QQR28087_1

11. D-Glyceraldehyde-3-phosphate:NAD+ oxidoreductase(phosphorylating), EC 1.2.1.12
   Phosphate + NAD + Glyceraldehyde3-phosphate <=> H+ + NADH + 1,3-Bisphospho-D-glycerate  (cytosol)
   Genes: QQR24967_1

12. ATP:3-phospho-D-glycerate 1-phosphotransferase, EC 2.7.2.3
   ATP + 3-Phosphoglycerate <=> ADP + 1,3-Bisphospho-D-glycerate  (cytosol)
   Genes: QQR27782_1

13. CTP:Sedoheptulose 7-phosphate 1-phosphotransferase, EC 2.7.1.11
   CTP + Sedoheptulose7-phosphate => H+ + CDP + Sedoheptulose 1,7-bisphosphate  (cytosol)
   Genes: QQR26884_1

14. CTP:D-Tagatose 6-phosphate 1-phosphotransferase, EC 2.7.1.11
   CTP + D-Tagatose 6-phosphate => H+ + CDP + D-Tagatose 1,6-biphosphate  (cytosol)
   Genes: QQR26884_1

15. CTP:D-fructose-6-phosphate 1-phosphotransferase, EC 2.7.1.11
   CTP + 6-O-phosphonato-beta-D-fructofuranose => H+ + CDP + 1,6-di-O-phosphonato-beta-D-fructofuranose  (cytosol)
   Genes: QQR26884_1

16. UTP:pyruvate 2-O-phosphotransferase, EC 2.7.1.40
   H+ + UDP + Phosphoenolpyruvate => Pyruvate + UTP  (cytosol)
   Genes: QQR26883_1

17. UTP:D-fructose-6-phosphate 1-phosphotransferase, EC 2.7.1.11
   UTP + D-fructose-6-phosphate => H+ + UDP + D-fructose-1,6-bisphosphate  (cytosol)
   Genes: QQR26884_1

18. UTP:Sedoheptulose 7-phosphate 1-phosphotransferase, EC 2.7.1.11
   UTP + Sedoheptulose7-phosphate => H+ + UDP + Sedoheptulose 1,7-bisphosphate  (cytosol)
   Genes: QQR26884_1

19. UTP:D-Tagatose 6-phosphate 1-phosphotransferase, EC 2.7.1.11
   UTP + D-Tagatose 6-phosphate => H+ + UDP + D-Tagatose 1,6-biphosphate  (cytosol)
   Genes: QQR26884_1

20. UTP:D-fructose-6-phosphate 1-phosphotransferase, EC 2.7.1.11
   UTP + 6-O-phosphonato-beta-D-fructofuranose => H+ + UDP + 1,6-di-O-phosphonato-beta-D-fructofuranose  (cytosol)
   Genes: QQR26884_1

21. ITP:pyruvate 2-O-phosphotransferase, EC 2.7.1.40
   H+ + Phosphoenolpyruvate + IDP => Pyruvate + ITP  (cytosol)
   Genes: QQR26883_1

22. ITP:D-fructose-6-phosphate 1-phosphotransferase, EC 2.7.1.11
   ITP + D-fructose-6-phosphate => H+ + IDP + D-fructose-1,6-bisphosphate  (cytosol)
   Genes: QQR26884_1

23. ITP:Sedoheptulose 7-phosphate 1-phosphotransferase, EC 2.7.1.11
   ITP + Sedoheptulose7-phosphate => H+ + IDP + Sedoheptulose 1,7-bisphosphate  (cytosol)
   Genes: QQR26884_1

24. ITP:D-Tagatose 6-phosphate 1-phosphotransferase, EC 2.7.1.11
   ITP + D-Tagatose 6-phosphate => H+ + IDP + D-Tagatose 1,6-biphosphate  (cytosol)
   Genes: QQR26884_1

25. ITP:D-fructose-6-phosphate 1-phosphotransferase, EC 2.7.1.11
   ITP + 6-O-phosphonato-beta-D-fructofuranose => H+ + IDP + 1,6-di-O-phosphonato-beta-D-fructofuranose  (cytosol)
   Genes: QQR26884_1

26. dATP:pyruvate 2-O-phosphotransferase, EC 2.7.1.40
   H+ + Phosphoenolpyruvate + dADP => Pyruvate + dATP  (cytosol)
   Genes: QQR26883_1

27. dGTP:pyruvate 2-O-phosphotransferase, EC 2.7.1.40
   H+ + Phosphoenolpyruvate + dGDP => Pyruvate + dGTP  (cytosol)
   Genes: QQR26883_1

28. NTP:pyruvate O2-phosphotransferase, EC 2.7.1.40
   H+ + Phosphoenolpyruvate + NDP => Pyruvate + NTP  (cytosol)
   Genes: QQR26883_1

29. D-glucose-6-phosphate aldose-ketose-isomerase, EC 5.3.1.9
   D-glucose-6-phosphate <=> D-fructose-6-phosphate  (cytosol)

30. ATP:D-fructose-6-phosphate 1-phosphotransferase, EC 2.7.1.11
   ATP + D-fructose-6-phosphate => H+ + ADP + D-fructose-1,6-bisphosphate  (cytosol)
   Genes: QQR26884_1

31. beta-D-Glucose 6-phosphate ketol-isomerase, EC 5.3.1.9
   beta-D-Glucose 6-phosphate <=> D-fructose-6-phosphate  (cytosol)

32. 2,3-bisphospho-D-glycerate 2-phosphohydrolase, EC 5.4.2.11, 3.1.3.13
   H2O + DPG => Phosphate + 2 H+ + 3-Phosphoglycerate  (cytosol)
   Genes: QQR27014_1

33. 2-Phospho-D-glycerate 2,3-phosphomutase, EC 5.4.2.12
   2-Phospho-D-glycerate <=> 3-Phosphoglycerate  (cytosol)
   Genes: QQR24557_1 or QQR27014_1

34. ATP:Sedoheptulose 7-phosphate 1-phosphotransferase, EC 2.7.1.11
   ATP + Sedoheptulose7-phosphate => H+ + ADP + Sedoheptulose 1,7-bisphosphate  (cytosol)
   Genes: QQR26884_1

35. alpha-D-Glucose 6-phosphate ketol-isomerase, EC 5.3.1.9
   D-glucose-6-phosphate <=> beta-D-Glucose 6-phosphate  (cytosol)

36. ATP:D-tagatose-6-phosphate 1-phosphotransferase, EC 2.7.1.144
   ATP + D-Tagatose 6-phosphate => H+ + ADP + D-Tagatose 1,6-biphosphate  (cytosol)
   Genes: QQR25222_1 or QQR26884_1

37. 3-Phospho-D-erythronate hydro-lyase, EC 4.2.1.11
   3-Phospho-D-erythronate <=> H2O + Phosphoenol-4-deoxy-3-tetrulosonate  (cytosol)
   Genes: QQR24979_1

38. alpha-D-Glucose 6-phosphate ketol-isomerase, EC 5.3.1.9
   6-O-phosphonato-alpha-D-glucopyranose <=> 6-O-phosphonato-beta-D-fructofuranose  (cytosol)

39. ATP:D-fructose-6-phosphate 1-phosphotransferase, EC 2.7.1.11
   ATP + 6-O-phosphonato-beta-D-fructofuranose => H+ + ADP + 1,6-di-O-phosphonato-beta-D-fructofuranose  (cytosol)
   Genes: QQR26884_1